One subsystem of output_orthofinder_from_HS (PaulineGHG/aucomana), a genome-scale metabolic model of an organism or community that the file does not name: 3 reactions and 3 genes.

1. nicotinate-nucleotide--dimethylbenzimidazole phosphoribosyltransferase
   β-nicotinate D-ribonucleotide + 5-methoxy-6-methylbenzimidazole -> 5-methoxy-6-methylbenzimidazole ribotide phosphate + nicotinate + H+  (cytosol)
   Genes: ECIAI1_2072

2. cobalamin 5'-phosphate synthase
   adenosylcobinamide-GDP + 5-methoxy-6-methylbenzimidazole ribotide phosphate -> Coα-[α-(5-methoxy-6-methylbenzimidazolyl)]-Coβ-adenosylcobamide 5'-phosphate + GMP + H+  (cytosol)
   Genes: ECIAI1_2073

3. alpha-ribazole phosphatase
   Coα-[α-(5-methoxy-6-methylbenzimidazolyl)]-Coβ-adenosylcobamide 5'-phosphate + H2O -> Coα-[α-(5-methoxy-6-methyl-benzimidazolyl)]-Coβ-adenosylcobamide + phosphate  (cytosol)
   Genes: ECIAI1_0622

Genes: ECIAI1_2072, ECIAI1_2073, ECIAI1_0622

Subsystem: 5-methoxy-6-methylbenzimidazolyl adenosylcobamide biosynthesis from adenosylcobinamide-GDP